One subsystem of AGORA2 Helicobacter pylori GAM252T, a genome-scale metabolic model of Helicobacter pylori GAM252T, version 2.01: 4 reactions and 3 genes.
Reactions are grouped by the subsystem they have in other AGORA2 strains.

reaction | equation | compartment | EC | gene rule | PMID
GTP:alpha-D-glucose-1-phosphate guanylyltransferase | D-Glucose 1-phosphate + GTP + H+ → GDP-glucose + Diphosphate | cytoplasm | - | WP_001949873.1 or HMPREF1414_RS07785 | -
Glucose-1-Phosphate Thymidylyltransferase | dTTP + D-Glucose 1-phosphate + H+ → dTDP-glucose(2-) + Diphosphate | cytoplasm | 2.7.7.24 | - | -
DTDPglucose 4, 6-Dehydratase | dTDP-glucose(2-) → dTDP-4-dehydro-6-deoxy-alpha-D-glucose(2-) + H2O | cytoplasm | 4.2.1.46 | - | -
UDP-4-amino-4-deoxy-L-arabinose--oxoglutarate aminotransferase | L-glutamate + UDP-4-ketopentose ⇌ 2-Oxoglutarate + UDP-4-amino-4-deoxy-L-arabinose | cytoplasm | - | WP_001949190.1 | -

Subsystem: Nucleotide sugar metabolism